# Cardiolipin Biosynthesis CL(i-13:0/i-15:0/i-24:0/a-21:0) (SMP0058173, PW059098)

Organism: Homo sapiens
Category: Disease

## Summary
Cardiolipin (CL) is an important component of the inner mitochondrial membrane where it constitutes about 20% of the total lipid composition. It is essential for the optimal function of numerous enzymes that are involved in mitochondrial energy metabolism. (Wikipedia) Cardiolipin biosynthesis occurs mainly in the mitochondria, but there also exists an alternative synthesis route for CDP-diacylglycerol that takes place in the endoplasmic reticulum. This second route may supplement this pathway. All membrane-localized enzymes are coloured dark green in the image. First, dihydroxyacetone phosphate (or glycerone phosphate) from glycolysis is used by the cytosolic enzyme glycerol-3-phosphate dehydrogenase [NAD(+)] to synthesize sn-glycerol 3-phosphate. Second, the mitochondrial outer membrane enzyme glycerol-3-phosphate acyltransferase esterifies an acyl-group to the sn-1 position of sn-glycerol 3-phosphate to form 1-acyl-sn-glycerol 3-phosphate (lysophosphatidic acid or LPA). Third, the enzyme 1-acyl-sn-glycerol-3-phosphate acyltransferase converts LPA into phosphatidic acid (PA or 1,2-diacyl-sn-glycerol 3-phosphate) by esterifying an acyl-group to the sn-2 position of the glycerol backbone. PA is then transferred to the inner mitochondrial membrane to continue cardiolipin synthesis. Fourth, magnesium-dependent phosphatidate cytidylyltransferase catalyzes the conversion of PA into CDP-diacylglycerol. Fifth, CDP-diacylglycerol--glycerol-3-phosphate 3-phosphatidyltransferase synthesizes phosphatidylglycerophosphate (PGP). Sixth, phosphatidylglycerophosphatase and protein-tyrosine phosphatase dephosphorylates PGP to form phosphatidylglycerol (PG). Last, cardiolipin synthase catalyzes the synthesis of cardiolipin by transferring a phosphatidyl group from a second CDP-diacylglycerol to PG. It requires a divalent metal cation cofactor. Newly synthesized cardiolipins undergo remodeling, a process carried out by the enzyme tafazzin. A mutated tafazzin gene disrupts this post-synthetic remodeling and causes Barth syndrome (BTHS), an X-linked human disease (PMID: 16973164). BTHS patients seem to lack acyl specificity and consequently, many potential cardiolipin species can exist (PMID: 16226238).

## Proteins
Phosphatidate cytidylyltransferase 2 (CDS2, O95674); Cardiolipin synthase (CRLS1, Q9UJA2); CDP-diacylglycerol--glycerol-3-phosphate 3-phosphatidyltransferase, mitochondrial (PGS1, Q32NB8); Glycerol-3-phosphate acyltransferase 1, mitochondrial (GPAM, Q9HCL2); Glycerol-3-phosphate dehydrogenase [NAD(+)], cytoplasmic (GPD1, P21695); Phosphatidylglycerophosphatase and protein-tyrosine phosphatase 1 (PTPMT1, Q8WUK0); 1-acyl-sn-glycerol-3-phosphate acyltransferase epsilon (AGPAT5, Q9NUQ2)

## Metabolites
CDP-DG(i-13:0/i-15:0); CDP-DG(i-24:0/a-21:0); CL(i-13:0/i-15:0/i-24:0/a-21:0); Coenzyme A; Cytidine monophosphate; Cytidine triphosphate; Dihydroxyacetone phosphate; Glycerol 3-phosphate; Hydrogen Ion; Isopentadecanoyl-CoA; Isotridecanoyl-CoA; LPA(i-13:0/0:0); NAD; NADH; PA(i-13:0/i-15:0); PG(i-13:0/i-15:0); PGP(i-13:0/i-15:0); Phosphate; Pyrophosphate; Water

## Reactions
1. NADH + Dihydroxyacetone phosphate + Hydrogen Ion => NAD + Glycerol 3-phosphate; catalyst: Glycerol-3-phosphate dehydrogenase [NAD(+)], cytoplasmic (GPD1)
2. Isotridecanoyl-CoA + Glycerol 3-phosphate => Coenzyme A + LPA(i-13:0/0:0); catalyst: Glycerol-3-phosphate acyltransferase 1, mitochondrial (GPAM)
3. LPA(i-13:0/0:0) + Isopentadecanoyl-CoA => Coenzyme A + PA(i-13:0/i-15:0); catalyst: 1-acyl-sn-glycerol-3-phosphate acyltransferase epsilon (AGPAT5)
4. PA(i-13:0/i-15:0) + Cytidine triphosphate => CDP-DG(i-13:0/i-15:0) + Pyrophosphate; catalyst: Phosphatidate cytidylyltransferase 2 (CDS2); EC 2.7.7.41
5. CDP-DG(i-13:0/i-15:0) + Glycerol 3-phosphate => Cytidine monophosphate + PGP(i-13:0/i-15:0); catalyst: CDP-diacylglycerol--glycerol-3-phosphate 3-phosphatidyltransferase, mitochondrial (PGS1); EC 2.7.8.5
6. Water + PGP(i-13:0/i-15:0) => PG(i-13:0/i-15:0) + Phosphate; catalyst: Phosphatidylglycerophosphatase and protein-tyrosine phosphatase 1 (PTPMT1)
7. PG(i-13:0/i-15:0) + CDP-DG(i-24:0/a-21:0) => Cytidine monophosphate + CL(i-13:0/i-15:0/i-24:0/a-21:0); catalyst: Cardiolipin synthase (CRLS1)

## Linked pathways
Glycolysis via Dihydroxyacetone phosphate

## References
PMID 16678169, PMID 21173190, PMID 22409430, PMID 18238778, PMID 16460752, PMID 24549054, PMID 7772607, PMID 14702039, PMID 17974005